# Cardiolipin Biosynthesis CL(14:0/22:5(4Z,7Z,10Z,13Z,16Z)/16:0/16:0) (SMP0221063)

Organism: Homo sapiens
Category: Metabolic

## Description
Cardiolipin (CL) is an important component of the inner mitochondrial membrane where it constitutes about 20% of the total lipid composition. It is essential for the optimal function of numerous enzymes that are involved in mitochondrial energy metabolism (Wikipedia). Cardiolipin biosynthesis occurs mainly in the mitochondria, but there also exists an alternative synthesis route for CDP-diacylglycerol that takes place in the endoplasmic reticulum. This second route may supplement this pathway. All membrane-localized enzymes are coloured dark green in the image. First, dihydroxyacetone phosphate (or glycerone phosphate) from glycolysis is used by the cytosolic enzyme glycerol-3-phosphate dehydrogenase [NAD(+)] to synthesize sn-glycerol 3-phosphate. Second, the mitochondrial outer membrane enzyme glycerol-3-phosphate acyltransferase esterifies an acyl-group to the sn-1 position of sn-glycerol 3-phosphate to form 1-acyl-sn-glycerol 3-phosphate (lysophosphatidic acid or LPA). Third, the enzyme 1-acyl-sn-glycerol-3-phosphate acyltransferase converts LPA into phosphatidic acid (PA or 1,2-diacyl-sn-glycerol 3-phosphate) by esterifying an acyl-group to the sn-2 position of the glycerol backbone. PA is then transferred to the inner mitochondrial membrane to continue cardiolipin synthesis. Fourth, magnesium-dependent phosphatidate cytidylyltransferase catalyzes the conversion of PA into CDP-diacylglycerol. Fifth, CDP-diacylglycerol--glycerol-3-phosphate 3-phosphatidyltransferase synthesizes phosphatidylglycerophosphate (PGP). Sixth, phosphatidylglycerophosphatase and protein-tyrosine phosphatase dephosphorylates PGP to form phosphatidylglycerol (PG). Last, cardiolipin synthase catalyzes the synthesis of cardiolipin by transferring a phosphatidyl group from a second CDP-diacylglycerol to PG. It requires a divalent metal cation cofactor.

## Reactions among these elements
1. Dihydroxyacetone phosphate + NADH => Glycerol 3-phosphate + NAD; catalyst: Glycerol-3-phosphate dehydrogenase [NAD(+)], cytoplasmic (GPD1)
2. CDP-DG(14:0/18:1(9Z)) + Glycerol 3-phosphate => PGP(14:0/18:1(9Z)) + Cytidine monophosphate; catalyst: CDP-diacylglycerol--glycerol-3-phosphate 3-phosphatidyltransferase, mitochondrial
3. Tetradecanoyl-CoA  + Glycerol 3-phosphate => Coenzyme A + LysoPA(14:0/0:0); catalyst: Glycerol-3-phosphate acyltransferase (GPAM), glycerol-3-phosphate acyltransferase
4. LysoPA(14:0/0:0) + Oleoyl-CoA => Coenzyme A + PA(14:0/18:1(9Z)); catalyst: 1-Acyl-sn-glycerol-3-phosphate acyltransferase epsilon

## Proteins
Glycerol-3-phosphate dehydrogenase [NAD(+)], cytoplasmic (GPD1, P21695); 1-Acyl-sn-glycerol-3-phosphate acyltransferase epsilon (AGPAT5, Q9NUQ2); Phosphatidate cytidylyltransferase 2 (CDS2, O95674); CDP-diacylglycerol--glycerol-3-phosphate 3-phosphatidyltransferase, mitochondrial (PGS1, Q32NB8); Phosphatidylglycerophosphatase and protein-tyrosine phosphatase 1 (PTPMT1, Q8WUK0); Cardiolipin synthase (CRLS1, Q9UJA2); Glycerol-3-phosphate acyltransferase

## Genes in the diagram
GPAM

## Metabolites
CDP-DG(14:0/18:1(9Z)); Coenzyme A; Cytidine monophosphate; Cytidine triphosphate; Dihydroxyacetone phosphate; Glycerol 3-phosphate; Hydrogen Ion; LysoPA(14:0/0:0); NAD; NADH; Oleoyl-CoA; PA(14:0/18:1(9Z)); PG(16:0/16:0); PGP(14:0/18:1(9Z)); Phosphate; Pyrophosphate; Tetradecanoyl-CoA ; Water

## References
PMID 16678169, PMID 21173190, PMID 22409430, PMID 18238778, PMID 16460752, PMID 24549054, PMID 7772607, PMID 14702039, PMID 17974005